Cysteine and methionine metabolism in Psychrobacter cryohalolentis
Subsystem of Psychrobacter_cryohalolentis_S28_bc23__testmultiplegenomes.RAST.fbamodel (TheMEMOLab/SalmonMicrobialGenomeAtlas_SMGA), a genome-scale metabolic model of Psychrobacter cryohalolentis. It holds 15 reactions and 14 genes.
The model file names no subsystems; reactions are grouped by the subsystem or pathway that their identifiers have in BiGG, VMH, KEGG or MetaCyc, so a group may be only a fragment of its pathway.

1. acetyl CoA L serine O acetyltransferase (rxn00423_c0), EC 2.3.1.30
   Acetyl-CoA + L-Serine -> CoA + O-Acetyl-L-serine  (cytosol_0)
   Genes: Psychrobacter_cryohalolentis_S28_bc23__testmultiplegenomes.RAST.CDS.1337

2. O3 acetyl L serine hydrogen sulfide 2 amino 2 carboxyethyltransferase (rxn00649_c0), EC 2.5.1.47, 2.5.1.65
   H2S + O-Acetyl-L-serine -> Acetate + L-Cysteine  (cytosol_0)
   Genes: Psychrobacter_cryohalolentis_S28_bc23__testmultiplegenomes.RAST.CDS.416

3. O3-Acetyl-L-serine acetate-lyase (adding hydrogen sulfide) (rxn02246_c0), EC 2.5.1.47, 2.5.1.48
   H2S2O3 + O-Acetyl-L-serine <-> Acetate + H+ + S-sulfocysteine  (cytosol_0)
   Genes: Psychrobacter_cryohalolentis_S28_bc23__testmultiplegenomes.RAST.CDS.416

4. L-Cysteine:2-oxoglutarate aminotransferase (rxn00647_c0), EC 2.6.1.1, 2.6.1.3
   2-Oxoglutarate + L-Cysteine <-> L-Glutamate + Mercaptopyruvate  (cytosol_0)
   Genes: Psychrobacter_cryohalolentis_S28_bc23__testmultiplegenomes.RAST.CDS.1227

5. O Succinyl L homoserine succinate lyase adding cysteine (rxn15395_c0), EC 2.5.1.48, 4.2.99.9
   L-Cysteine + O-Succinyl-L-homoserine <-> Succinate + H+ + (2R)-2-azaniumyl-4-{[(2R)-2-azaniumyl-2-carboxylatoethyl]sulfanyl}butanoate  (cytosol_0)
   Genes: Psychrobacter_cryohalolentis_S28_bc23__testmultiplegenomes.RAST.CDS.2376 or Psychrobacter_cryohalolentis_S28_bc23__testmultiplegenomes.RAST.CDS.867

6. S methyl 5 thioadenosine phosphate S methyl 5 thio alpha D ribosyl transferase (rxn01022_c0), EC 2.4.2.28
   Phosphate + 5-Methylthioadenosine <-> Adenine + methylthioribose-1-phosphate  (cytosol_0)
   Genes: Psychrobacter_cryohalolentis_S28_bc23__testmultiplegenomes.RAST.CDS.1373

7. O4 succinyl L homoserine hydrogen sulfide S 3 amino 3 carboxypropyltransferase (rxn05957_c0), EC 2.5.1.-, 2.5.1.48
   H2S + O-Succinyl-L-homoserine -> Succinate + Homocysteine  (cytosol_0)
   Genes: Psychrobacter_cryohalolentis_S28_bc23__testmultiplegenomes.RAST.CDS.2376 or Psychrobacter_cryohalolentis_S28_bc23__testmultiplegenomes.RAST.CDS.867

8. 5 Methyltetrahydropteroyltri L glutamate L homocysteine S methyltransferase (rxn03052_c0), EC 2.1.1.14
   Homocysteine + 5-Methyltetrahydropteroyltri-L-glutamate <-> L-Methionine + Tetrahydropteroyltri-L-glutamate  (cytosol_0)
   Genes: Psychrobacter_cryohalolentis_S28_bc23__testmultiplegenomes.RAST.CDS.977

9. ATP L methionine S adenosyltransferase (rxn00126_c0), EC 2.5.1.6
   H2O + ATP + L-Methionine -> Phosphate + PPi + S-Adenosyl-L-methionine + H+  (cytosol_0)
   Genes: Psychrobacter_cryohalolentis_S28_bc23__testmultiplegenomes.RAST.CDS.923

10. L-methionine:oxidized-thioredoxin S-oxidoreductase (rxn06077_c0), EC 1.8.4.13, 1.8.4.14
   H2O + L-Methionine + trdox <-> L-Methionine S-oxide + trdrd  (cytosol_0)
   Genes: Psychrobacter_cryohalolentis_S28_bc23__testmultiplegenomes.RAST.CDS.1545 or Psychrobacter_cryohalolentis_S28_bc23__testmultiplegenomes.RAST.CDS.1203 or Psychrobacter_cryohalolentis_S28_bc23__testmultiplegenomes.RAST.CDS.2422

11. O acetyl L homoserine acetate lyase L homocysteine forming (rxn06078_c0)
   H2S2O3 + O-Acetyl-L-homoserine + trdrd -> Acetate + H+ + Sulfite + Homocysteine + trdox  (cytosol_0)
   Genes: Psychrobacter_cryohalolentis_S28_bc23__testmultiplegenomes.RAST.CDS.2376 or Psychrobacter_cryohalolentis_S28_bc23__testmultiplegenomes.RAST.CDS.867

12. 5-Methyltetrahydrofolate:L-homocysteine S-methyltransferase (rxn00693_c0), EC 2.1.1.13
   Homocysteine + 5-Methyltetrahydrofolate <-> L-Methionine + Tetrahydrofolate  (cytosol_0)
   Genes: Psychrobacter_cryohalolentis_S28_bc23__testmultiplegenomes.RAST.CDS.490

13. S-Adenosyl-L-homocysteine hydrolase (rxn00141_c0), EC 3.3.1.1
   H2O + S-Adenosyl-homocysteine <-> Homocysteine + Adenosine  (cytosol_0)
   Genes: Psychrobacter_cryohalolentis_S28_bc23__testmultiplegenomes.RAST.CDS.1566

14. Acetyl-CoA:L-homoserine O-acetyltransferase (rxn01303_c0), EC 2.3.1.31
   Acetyl-CoA + L-Homoserine -> CoA + O-Acetyl-L-homoserine  (cytosol_0)
   Genes: Psychrobacter_cryohalolentis_S28_bc23__testmultiplegenomes.RAST.CDS.453

15. O acetyl L homoserine hydrogen sulfide S 3 amino 3 carboxypropyltransferase (rxn00952_c0), EC 2.5.1.49, 4.2.99.10
   H2S + O-Acetyl-L-homoserine -> Acetate + Homocysteine  (cytosol_0)
   Genes: Psychrobacter_cryohalolentis_S28_bc23__testmultiplegenomes.RAST.CDS.867 or Psychrobacter_cryohalolentis_S28_bc23__testmultiplegenomes.RAST.CDS.2376